One subsystem of AGORA2 Eubacterium siraeum V10Sc8a, a genome-scale metabolic model of Eubacterium siraeum V10Sc8a, version 2.01: 421 reactions and 51 genes (part 2 of 3).

reaction | equation | compartment | EC | gene rule | PMID
M-diaminopimelic acid ABC transport | meso-2,6-Diaminoheptanedioate [extracellular space] + ATP [cytosol] + Water [cytosol] => meso-2,6-Diaminoheptanedioate [cytosol] + ADP [cytosol] + proton [cytosol] + hydrogenphosphate [cytosol] | several | - | - | -
Glucuronate transport in via proton symport Diclofenac Acyl Glucuronide | Diclofenac Acyl Glucuronide [extracellular space] + proton [extracellular space] => Diclofenac Acyl Glucuronide [cytosol] + proton [cytosol] | several | - | - | -
beta-glucuronidase reaction product export Diclofenac | Diclofenac [cytosol] => Diclofenac [extracellular space] | several | - | - | -
Glucuronate transport in via proton symport Di-N-Desethylamiodarone Glucuronide Conjugate (DDEA_Glc) | Di-N-Desethylamiodarone Glucuronide Conjugate (DDEA_Glc) [extracellular space] + proton [extracellular space] => Di-N-Desethylamiodarone Glucuronide Conjugate (DDEA_Glc) [cytosol] + proton [cytosol] | several | - | - | -
beta-glucuronidase reaction product export Di-N-Desethylamiodarone (DDEA) | Di-N-Desethylamiodarone (DDEA) [cytosol] => Di-N-Desethylamiodarone (DDEA) [extracellular space] | several | - | - | -
Glucuronate transport in via proton symport Desmethylastemozole Glucuronide | Desmethylastemozole Glucuronide [extracellular space] + proton [extracellular space] => Desmethylastemozole Glucuronide [cytosol] + proton [cytosol] | several | - | - | -
beta-glucuronidase reaction product export Desmethylastemizole | Desmethylastemizole [cytosol] => Desmethylastemizole [extracellular space] | several | - | - | -
Glucuronate transport in via proton symport Digoxin 16-Glucuronide | Digoxin 16-Glucuronide [extracellular space] + proton [extracellular space] => Digoxin 16-Glucuronide [cytosol] + proton [cytosol] | several | - | - | -
beta-glucuronidase reaction product export Digoxin | Digoxin [cytosol] => Digoxin [extracellular space] | several | - | - | -
Glucuronate transport in via proton symport Deleobuvir Glucuronide | Deleobuvir Glucuronide [extracellular space] + proton [extracellular space] => Deleobuvir Glucuronide [cytosol] + proton [cytosol] | several | - | - | -
beta-glucuronidase reaction product export Deleobuvir | Deleobuvir [cytosol] => Deleobuvir [extracellular space] | several | - | - | -
beta-glucuronidase reaction product export 5-O-Desmethyl Donepezil | 5-O-Desmethyl Donepezil [cytosol] => 5-O-Desmethyl Donepezil [extracellular space] | several | - | - | -
beta-glucuronidase reaction product export 6-O-Desmethyldonepezil | 6-O-Desmethyldonepezil [cytosol] => 6-O-Desmethyldonepezil [extracellular space] | several | - | - | -
Glucuronate transport in via proton symport Donepezil Metabolite M11 | Donepezil Metabolite M11 [extracellular space] + proton [extracellular space] => Donepezil Metabolite M11 [cytosol] + proton [cytosol] | several | - | - | -
Glucuronate transport in via proton symport Donepezil Metabolite M12 | Donepezil Metabolite M12 [extracellular space] + proton [extracellular space] => Donepezil Metabolite M12 [cytosol] + proton [cytosol] | several | - | - | -
Glucuronate transport in via proton symport Donepezil Metabolite M13 | Donepezil Metabolite M13 [extracellular space] + proton [extracellular space] => Donepezil Metabolite M13 [cytosol] + proton [cytosol] | several | - | - | -
Glucuronate transport in via proton symport Donepezil Metabolite M14 | Donepezil Metabolite M14 [extracellular space] + proton [extracellular space] => Donepezil Metabolite M14 [cytosol] + proton [cytosol] | several | - | - | -
beta-glucuronidase reaction product export Donepezil Metabolite M9 | Donepezil Metabolite M9 [cytosol] => Donepezil Metabolite M9 [extracellular space] | several | - | - | -
Glucuronate transport in via proton symport Etravarine Dihydroxylated Glucuronide | Etravarine Dihydroxylated Glucuronide [extracellular space] + proton [extracellular space] => Etravarine Dihydroxylated Glucuronide [cytosol] + proton [cytosol] | several | - | - | -
beta-glucuronidase reaction product export Etravarine Dihydroxylated (M4  M5  M6) | Etravarine Dihydroxylated (M4, M5, M6) [cytosol] => Etravarine Dihydroxylated (M4, M5, M6) [extracellular space] | several | - | - | -
Glucuronate transport in via proton symport Dihydroxyvoriconazole Glucuronide | Dihydroxyvoriconazole Glucuronide [extracellular space] + proton [extracellular space] => Dihydroxyvoriconazole Glucuronide [cytosol] + proton [cytosol] | several | - | - | -
beta-glucuronidase reaction product export Dihydroxyvoriconazole | Dihydroxyvoriconazole [cytosol] => Dihydroxyvoriconazole [extracellular space] | several | - | - | -
Glucuronate transport in via proton symport Dextrorphan O-Glucuronide | Dextrorphan O-Glucuronide [extracellular space] + proton [extracellular space] => Dextrorphan O-Glucuronide [cytosol] + proton [cytosol] | several | - | - | -
beta-glucuronidase reaction product export Dextrorphan | Dextrorphan [cytosol] => Dextrorphan [extracellular space] | several | - | - | -
Glucuronate transport in via proton symport Efavirenz Glucuronide | Efavirenz Glucuronide [extracellular space] + proton [extracellular space] => Efavirenz Glucuronide [cytosol] + proton [cytosol] | several | - | - | -
beta-glucuronidase reaction product export Efavirenz | Efavirenz [cytosol] => Efavirenz [extracellular space] | several | - | - | -
Glucuronate transport in via proton symport Eltrombopag Glucuronide (M2) | Eltrombopag Glucuronide (M2) [extracellular space] + proton [extracellular space] => Eltrombopag Glucuronide (M2) [cytosol] + proton [cytosol] | several | - | - | -
Glucuronate transport in via proton symport Eltrombopag M3 (Glucuronide Conjugate) | Eltrombopag M3 (Glucuronide Conjugate) [extracellular space] + proton [extracellular space] => Eltrombopag M3 (Glucuronide Conjugate) [cytosol] + proton [cytosol] | several | - | - | -
Glucuronate transport in via proton symport Eltrombopag M4 (Glucuronide Conjugate) | Eltrombopag M4 (Glucuronide Conjugate) [extracellular space] + proton [extracellular space] => Eltrombopag M4 (Glucuronide Conjugate) [cytosol] + proton [cytosol] | several | - | - | -
beta-glucuronidase reaction product export Eltrombopag | Eltrombopag [cytosol] => Eltrombopag [extracellular space] | several | - | - | -
beta-glucuronidase reaction product export estradiol | Estradiol c [cytosol] => Estradiol c [extracellular space] | several | - | - | -
beta-glucuronidase reaction product export estriol | Estriol c [cytosol] => Estriol c [extracellular space] | several | - | - | -
beta-glucuronidase reaction product export estrone | Estrone cytosol [cytosol] => Estrone cytosol [extracellular space] | several | - | - | -
ethanol reversible transport via proton symport | Ethanol [extracellular space] + proton [extracellular space] <=> Ethanol [cytosol] + proton [cytosol] | several | - | - | -
Glucuronate transport in via proton symport Ezetimibe Glucuronide | Ezetimibe Glucuronide [extracellular space] + proton [extracellular space] => Ezetimibe Glucuronide [cytosol] + proton [cytosol] | several | - | - | -
beta-glucuronidase reaction product export Ezetimibe | Ezetimibe [cytosol] => Ezetimibe [extracellular space] | several | - | - | -
iron (II) transport via ABC system | ATP [cytosol] + Fe2+ [extracellular space] + Water [cytosol] => ADP [cytosol] + Fe2+ [cytosol] + proton [cytosol] + hydrogenphosphate [cytosol] | several | - | ES1_03410 or ES1_19570 or ES1_11430 or ES1_01000 | -
iron (III) transport via ABC system | ATP [cytosol] + Fe3+ [extracellular space] + Water [cytosol] => ADP [cytosol] + Fe3+ [cytosol] + proton [cytosol] + hydrogenphosphate [cytosol] | several | 3.6.3.30 | - | -
formate transport via diffusion | Formate [extracellular space] <=> Formate [cytosol] | several | - | - | -
D-fructose transport via PEP:Pyr PTS | D-Fructose [extracellular space] + Phosphoenolpyruvate [cytosol] => D-Fructose 1-phosphate [cytosol] + Pyruvate [cytosol] | several | - | ES1_05260 and ES1_05280 and ES1_05260 and ES1_05260 and unknown gene | -
fumarate irreversible transport via symport | Fumarate [extracellular space] + proton [extracellular space] => Fumarate [cytosol] + proton [cytosol] | several | - | - | -
Glucuronate transport in via proton symport fluvstatin-glucuronide | fluvstatin-glucuronide [extracellular space] + proton [extracellular space] => fluvstatin-glucuronide [cytosol] + proton [cytosol] | several | - | - | -
Glucuronate transport in via proton symport des-isopropyl-dihydro-fluvastatin-tetranor-glucuronide | des-isopropyl-dihydro-fluvastatin-tetranor-glucuronide [extracellular space] + proton [extracellular space] => des-isopropyl-dihydro-fluvastatin-tetranor-glucuronide [cytosol] + proton [cytosol] | several | - | - | -
beta-glucuronidase reaction product export des-isopropyl-dihydro-fluvastatin-tetranor | des-isopropyl-dihydro-fluvastatin-tetranor [cytosol] => des-isopropyl-dihydro-fluvastatin-tetranor [extracellular space] | several | - | - | -
beta-glucuronidase reaction product export fluvastatin | fluvastatin [cytosol] => fluvastatin [extracellular space] | several | - | - | -
Galactitol transport via PEP:Pyr PTS | galactitol [extracellular space] + Phosphoenolpyruvate [cytosol] => Galactitol 1-phosphate [cytosol] + Pyruvate [cytosol] | several | - | unknown genes and ES1_05280 and unknown genes | -
Galactose Transport (Uniport) | D-Galactose [extracellular space] <=> D-Galactose [cytosol] | several | - | - | -
D-glucosamine transport via PEP:Pyr PTS | D-Glucosamine [extracellular space] + Phosphoenolpyruvate [cytosol] => D-Glucosamine 6-phosphate [cytosol] + Pyruvate [cytosol] | several | - | unknown gene and ES1_05280 | -
Glucuronate transport in via proton symport glucuronide-conjugate of 3-methoxy-acetaminophen | glucuronide-conjugate of 3-methoxy-acetaminophen [extracellular space] + proton [extracellular space] => glucuronide-conjugate of 3-methoxy-acetaminophen [cytosol] + proton [cytosol] | several | - | - | -
glucuronate transport in via proton symport | D-glucuronate [extracellular space] + proton [extracellular space] <=> D-glucuronate [cytosol] + proton [cytosol] | several | - | - | -
D-glucose transport via ABC system | ATP [cytosol] + D-glucose [extracellular space] + Water [cytosol] => ADP [cytosol] + D-glucose [cytosol] + proton [cytosol] + hydrogenphosphate [cytosol] | several | 3.6.3.17 | ES1_04340 | -
D-glucose transport via PEP:Pyr PTS | D-glucose [extracellular space] + Phosphoenolpyruvate [cytosol] => D-Glucose 6-phosphate [cytosol] + Pyruvate [cytosol] | several | - | unknown genes and ES1_05280 and unknown genes | -
L-glutamine transport via ABC system | ATP [cytosol] + L-glutamine [extracellular space] + Water [cytosol] => ADP [cytosol] + L-glutamine [cytosol] + proton [cytosol] + hydrogenphosphate [cytosol] | several | 3.6.3.21 | 717961.3.1313_26.peg | -
Glucuronate transport in via proton symport Galantamine Glucuronide | Galantamine Glucuronide [extracellular space] + proton [extracellular space] => Galantamine Glucuronide [cytosol] + proton [cytosol] | several | - | - | -
beta-glucuronidase reaction product export Galantamine | Galantamine [cytosol] => Galantamine [extracellular space] | several | - | - | -
Glucuronate transport in via proton symport Gemfibrozil 1-O-Beta-Glucuronide | Gemfibrozil 1-O-Beta-Glucuronide [extracellular space] + proton [extracellular space] => Gemfibrozil 1-O-Beta-Glucuronide [cytosol] + proton [cytosol] | several | - | - | -
Glucuronate transport in via proton symport M3 Glucuronide | M3 Glucuronide [extracellular space] + proton [extracellular space] => M3 Glucuronide [cytosol] + proton [cytosol] | several | - | - | -
beta-glucuronidase reaction product export Gemfibrozil M3 (Benzoic Acid Metabolite) | Gemfibrozil M3 (Benzoic Acid Metabolite) [cytosol] => Gemfibrozil M3 (Benzoic Acid Metabolite) [extracellular space] | several | - | - | -
Glucuronate transport in via proton symport M2 Glucuronide | M2 Glucuronide [extracellular space] + proton [extracellular space] => M2 Glucuronide [cytosol] + proton [cytosol] | several | - | - | -
beta-glucuronidase reaction product export Gemfibrozil M2 (Benzyl Alcohol Metabolite) | Gemfibrozil M2 (Benzyl Alcohol Metabolite) [cytosol] => Gemfibrozil M2 (Benzyl Alcohol Metabolite) [extracellular space] | several | - | - | -
Glucuronate transport in via proton symport M1 Glucuronide | M1 Glucuronide [extracellular space] + proton [extracellular space] => M1 Glucuronide [cytosol] + proton [cytosol] | several | - | - | -
beta-glucuronidase reaction product export Gemfibrozil M1 (4-Ring Hydroxylated Metabolite) | Gemfibrozil M1 (4-Ring Hydroxylated Metabolite) [cytosol] => Gemfibrozil M1 (4-Ring Hydroxylated Metabolite) [extracellular space] | several | - | - | -
beta-glucuronidase reaction product export Gemfibrozil | Gemfibrozil [cytosol] => Gemfibrozil [extracellular space] | several | - | - | -
Glucuronate transport in via proton symport glucuronide-thiomethyl-acetaminophen conjugate | glucuronide-thiomethyl-acetaminophen conjugate [extracellular space] + proton [extracellular space] => glucuronide-thiomethyl-acetaminophen conjugate [cytosol] + proton [cytosol] | several | - | - | -
oxidized glutathione irreversible uniport | Oxidized glutathione [extracellular space] => Oxidized glutathione [cytosol] | several | - | - | -
H2O Transport via Diffusion | Water [extracellular space] <=> Water [cytosol] | several | - | - | -
hydrogen transport | Hydrogen [cytosol] <=> Hydrogen [extracellular space] | several | - | - | -
Heme transport via ABC system | ATP [cytosol] + Water [cytosol] + Protoheme [extracellular space] => ADP [cytosol] + proton [cytosol] + Protoheme [cytosol] + hydrogenphosphate [cytosol] | several | 3.6.3.41 | - | -
Mercury (Hg+2) ABC transporter | ATP [cytosol] + Water [cytosol] + Hg2+ [cytosol] => ADP [cytosol] + proton [cytosol] + Hg2+ [extracellular space] + hydrogenphosphate [cytosol] | several | - | ES1_15420 or ES1_05340 or ES1_08240 or ES1_10520 | -
L-histidine transport via ABC system | ATP [cytosol] + Water [cytosol] + L-histidine [extracellular space] => ADP [cytosol] + proton [cytosol] + L-histidine [cytosol] + hydrogenphosphate [cytosol] | several | 3.6.3.21 | ES1_03720 | -
Glucuronate transport in via proton symport Hesperetin 3 7-Diglucuronide | proton [extracellular space] + Hesperetin 3,7-Diglucuronide [extracellular space] => proton [cytosol] + Hesperetin 3,7-Diglucuronide [cytosol] | several | - | - | -
Glucuronate transport in via proton symport Hesperetin 3-O-Glucuronide 7-Sulfate | proton [extracellular space] + Hesperetin 3-O-Glucuronide 7-Sulfate [extracellular space] => proton [cytosol] + Hesperetin 3-O-Glucuronide 7-Sulfate [cytosol] | several | - | - | -
beta-glucuronidase reaction product export Hesperetin 3-O-Sulfate | Hesperetin 3-O-Sulfate [cytosol] => Hesperetin 3-O-Sulfate [extracellular space] | several | - | - | -
Glucuronate transport in via proton symport Hesperetin 7-O-Glucuronide 3-Sulfate | proton [extracellular space] + Hesperetin 7-O-Glucuronide 3-Sulfate [extracellular space] => proton [cytosol] + Hesperetin 7-O-Glucuronide 3-Sulfate [cytosol] | several | - | - | -
beta-glucuronidase reaction product export Hesperetin 7-O-Sulfate | Hesperetin 7-O-Sulfate [cytosol] => Hesperetin 7-O-Sulfate [extracellular space] | several | - | - | -
beta-glucuronidase reaction product export Hesperetin | Hesperetin [cytosol] => Hesperetin [extracellular space] | several | - | - | -
Glucuronate transport in via proton symport ibuprofen acyl glucuronide | proton [extracellular space] + ibuprofen acyl glucuronide [extracellular space] => proton [cytosol] + ibuprofen acyl glucuronide [cytosol] | several | - | - | -
beta-glucuronidase reaction product export ibuprofen-S | ibuprofen-S [cytosol] => ibuprofen-S [extracellular space] | several | - | - | -
L-isoleucine transport via ABC system | ATP [cytosol] + Water [cytosol] + L-isoleucine [extracellular space] => ADP [cytosol] + proton [cytosol] + L-isoleucine [cytosol] + hydrogenphosphate [cytosol] | several | - | 717961.3.2315_22.peg or 717961.3.2316_23.peg or 717961.3.2317_26.peg or 717961.3.2318_25.peg or 717961.3.2319_24.peg | -
Glucuronate transport in via proton symport Indomethacin Glucuronide | proton [extracellular space] + Indomethacin Glucuronide [extracellular space] => proton [cytosol] + Indomethacin Glucuronide [cytosol] | several | - | - | -
beta-glucuronidase reaction product export Indomethacin | Indomethacin [cytosol] => Indomethacin [extracellular space] | several | - | - | -
Glucuronate transport in via proton symport Indanyl Glucuronide M1 | proton [extracellular space] + Indanyl Glucuronide M1 [extracellular space] => proton [cytosol] + Indanyl Glucuronide M1 [cytosol] | several | - | - | -
beta-glucuronidase reaction product export Indinavir | Indinavir [cytosol] => Indinavir [extracellular space] | several | - | - | -
Glucuronate transport in via proton symport Isosorbide 5-Mononitrate 2-Beta-D-Glucuronide | proton [extracellular space] + Isosorbide 5-Mononitrate 2-Beta-D-Glucuronide [extracellular space] => proton [cytosol] + Isosorbide 5-Mononitrate 2-Beta-D-Glucuronide [cytosol] | several | - | - | -
beta-glucuronidase reaction product export Isosorbide 5-Mononitrate | Isosorbide 5-Mononitrate [cytosol] => Isosorbide 5-Mononitrate [extracellular space] | several | - | - | -
Glucuronate transport in via proton symport Ketoprofen Glucuronide | proton [extracellular space] + Ketoprofen Glucuronide [extracellular space] => proton [cytosol] + Ketoprofen Glucuronide [cytosol] | several | - | - | -
beta-glucuronidase reaction product export Ketoprofen (2-(3-Benzoylphenyl)Propionic Acid) | Ketoprofen (2-(3-Benzoylphenyl)Propionic Acid) [cytosol] => Ketoprofen (2-(3-Benzoylphenyl)Propionic Acid) [extracellular space] | several | - | - | -
Lactulose transport via proton symport | proton [extracellular space] + Lactulose [extracellular space] <=> proton [cytosol] + Lactulose [cytosol] | several | - | - | -
L-leucine transport via ABC system | ATP [cytosol] + Water [cytosol] + L-leucine [extracellular space] => ADP [cytosol] + proton [cytosol] + L-leucine [cytosol] + hydrogenphosphate [cytosol] | several | - | 717961.3.2315_22.peg or 717961.3.2316_23.peg or 717961.3.2317_26.peg or 717961.3.2318_25.peg or 717961.3.2319_24.peg | -
beta-glucuronidase reaction product export Losartan-E3174/ losartan-M6 | Losartan-E3174/ losartan-M6 [cytosol] => Losartan-E3174/ losartan-M6 [extracellular space] | several | - | - | -
Glucuronate transport in via proton symport Losartan-N1-glucuronide | proton [extracellular space] + Losartan-N1-glucuronide [extracellular space] => proton [cytosol] + Losartan-N1-glucuronide [cytosol] | several | - | - | -
Glucuronate transport in via proton symport Losartan-M4 (glucuronide derivative) | proton [extracellular space] + Losartan-M4 (glucuronide derivative) [extracellular space] => proton [cytosol] + Losartan-M4 (glucuronide derivative) [cytosol] | several | - | - | -
Glucuronate transport in via proton symport Losartan-N2-glucuronide / Losartan-M7 | proton [extracellular space] + Losartan-N2-glucuronide / Losartan-M7 [extracellular space] => proton [cytosol] + Losartan-N2-glucuronide / Losartan-M7 [cytosol] | several | - | - | -
beta-glucuronidase reaction product export Losartan | Losartan [cytosol] => Losartan [extracellular space] | several | - | - | -
L-Lactate Reversible Transport via Proton Symport | proton [extracellular space] + L-lactate [extracellular space] <=> proton [cytosol] + L-lactate [cytosol] | several | - | - | -
maltohexaose transport via ABC system | ATP [cytosol] + Water [cytosol] + Maltohexaose [extracellular space] => ADP [cytosol] + proton [cytosol] + Maltohexaose [cytosol] + hydrogenphosphate [cytosol] | several | - | ES1_10590 or ES1_10600 or (ES1_10580 or ES1_02790) | -
Maltotriose transport via ABC system | ATP [cytosol] + Water [cytosol] + maltotriose [extracellular space] => ADP [cytosol] + proton [cytosol] + maltotriose [cytosol] + hydrogenphosphate [cytosol] | several | 3.6.3 | ES1_10600 and unknown gene and ES1_10590 and (ES1_02790 or ES1_10580) | -
maltose transport via ABC system | ATP [cytosol] + Water [cytosol] + Maltose [extracellular space] => ADP [cytosol] + proton [cytosol] + Maltose [cytosol] + hydrogenphosphate [cytosol] | several | 3.6.3.19 | ES1_04340 or ((ES1_10580 or ES1_02790) and ES1_10590 and ES1_10600) | -
maltose transport via PEP:Pyr PTS | Maltose [extracellular space] + Phosphoenolpyruvate [cytosol] => Maltose 6-phosphate [cytosol] + Pyruvate [cytosol] | several | - | unknown genes and ES1_05280 and unknown gene | -
mannotriose transport via ABC transporter | ATP [cytosol] + Water [cytosol] + mannotriose (beta-1,4) [extracellular space] => ADP [cytosol] + proton [cytosol] + mannotriose (beta-1,4) [cytosol] + hydrogenphosphate [cytosol] | several | - | - | -
D-mannose transport via PEP:Pyr PTS | D-Mannose [extracellular space] + Phosphoenolpyruvate [cytosol] => D-Mannose 6-phosphate [cytosol] + Pyruvate [cytosol] | several | - | unknown genes and ES1_05280 and unknown genes | -
Glucuronate transport in via proton symport Midazolam-glucuronide | proton [extracellular space] + Midazolam-Glucuronide [extracellular space] => proton [cytosol] + Midazolam-Glucuronide [cytosol] | several | - | - | -
Glucuronate transport in via proton symport Midazolam Glucuronide | proton [extracellular space] + Midazolam Glucuronide [extracellular space] => proton [cytosol] + Midazolam Glucuronide [cytosol] | several | - | - | -
beta-glucuronidase reaction product export Midazolam | Midazolam [cytosol] => Midazolam [extracellular space] | several | - | - | -
D-methionine transport via ABC system | ATP [cytosol] + Water [cytosol] + D-Methionine [extracellular space] => ADP [cytosol] + proton [cytosol] + D-Methionine [cytosol] + hydrogenphosphate [cytosol] | several | - | ES1_10370 and unknown genes | -
L-methionine S-oxide transport via ABC system | ATP [cytosol] + Water [cytosol] + L-Methionine Sulfoxide [extracellular space] => ADP [cytosol] + proton [cytosol] + L-Methionine Sulfoxide [cytosol] + hydrogenphosphate [cytosol] | several | - | unknown genes and ES1_10370 | -
L-methionine R-oxide transport via ABC system | ATP [cytosol] + Water [cytosol] + L-methionine-R-sulfoxide [extracellular space] => ADP [cytosol] + proton [cytosol] + L-methionine-R-sulfoxide [cytosol] + hydrogenphosphate [cytosol] | several | - | unknown gene and ES1_10370 and unknown gene | -
L-methionine transport via ABC system | ATP [cytosol] + Water [cytosol] + L-methionine [extracellular space] => ADP [cytosol] + proton [cytosol] + L-methionine [cytosol] + hydrogenphosphate [cytosol] | several | - | unknown gene and ES1_10370 and unknown gene | -
Glucuronate transport in via proton symport Misonidazole Glucuronide | proton [extracellular space] + Misonidazole Glucuronide [extracellular space] => proton [cytosol] + Misonidazole Glucuronide [cytosol] | several | - | - | -
beta-glucuronidase reaction product export Misonidazole | Misonidazole [cytosol] => Misonidazole [extracellular space] | several | - | - | -
Menaquinone secretion (menaquinone 7) | Menaquinone 7 [extracellular space] => Menaquinone 7 [cytosol] | several | - | - | -
mannitol transport via PEP:Pyr PTS | D-Mannitol [extracellular space] + Phosphoenolpyruvate [cytosol] => D-Mannitol 1-phosphate [cytosol] + Pyruvate [cytosol] | several | - | unknown genes and ES1_05280 and unknown genes | -
manganese transport in via proton symport | proton [extracellular space] + Mn2+ [extracellular space] => proton [cytosol] + Mn2+ [cytosol] | several | - | - | -
Glucuronate transport in via proton symport Morphine 3-Glucuronide | proton [extracellular space] + Morphine 3-Glucuronide [extracellular space] => proton [cytosol] + Morphine 3-Glucuronide [cytosol] | several | - | - | -
Glucuronate transport in via proton symport Morphine 6-Glucuronide | proton [extracellular space] + Morphine 6-Glucuronide [extracellular space] => proton [cytosol] + Morphine 6-Glucuronide [cytosol] | several | - | - | -
beta-glucuronidase reaction product export Morphine | Morphine [cytosol] => Morphine [extracellular space] | several | - | - | -
Glucuronate transport in via proton symport Metronidazole Beta-D-Glucuronide | proton [extracellular space] + Metronidazole Beta-D-Glucuronide [extracellular space] => proton [cytosol] + Metronidazole Beta-D-Glucuronide [cytosol] | several | - | - | -
beta-glucuronidase reaction product export Metronidazole | Metronidazole [cytosol] => Metronidazole [extracellular space] | several | - | - | -
Sodium Proton Antiporter (H:Na Is 1:1) | proton [extracellular space] + Sodium [cytosol] <=> proton [cytosol] + Sodium [extracellular space] | several | - | (ES1_06380 or ES1_07390) or (unknown gene and (ES1_06380 or ES1_07390)) | -
Transport of Ammonium ion | Ammonium [extracellular space] <=> Ammonium [cytosol] | several | 3.2.1.18 | - | -
NMN permease | NMN [extracellular space] => NMN [cytosol] | several | - | 717961.3.842_8.peg | -
Glucuronate transport in via proton symport Nisoldipine (M5) Glucuronide | proton [extracellular space] + Nisoldipine (M5) Glucuronide [extracellular space] => proton [cytosol] + Nisoldipine (M5) Glucuronide [cytosol] | several | - | - | -
beta-glucuronidase reaction product export Nisoldipine (M5) | Nisoldipine (M5) [cytosol] => Nisoldipine (M5) [extracellular space] | several | - | - | -
Glucuronate transport in via proton symport Norverapamil Glucuronide | proton [extracellular space] + Norverapamil Glucuronide [extracellular space] => proton [cytosol] + Norverapamil Glucuronide [cytosol] | several | - | - | -
beta-glucuronidase reaction product export Norverapamil | Norverapamil [cytosol] => Norverapamil [extracellular space] | several | - | - | -
Glucuronate transport in via proton symport N-Hydroxylated Phenacetin Glucuronide | N-Hydroxylated Phenacetin Glucuronide [extracellular space] + proton [extracellular space] => N-Hydroxylated Phenacetin Glucuronide [cytosol] + proton [cytosol] | several | - | - | -
beta-glucuronidase reaction product export N-Hydroxylated Phenacetin | N-Hydroxylated Phenacetin [cytosol] => N-Hydroxylated Phenacetin [extracellular space] | several | - | - | -
O2 transport in via diffusion | O2 [extracellular space] => O2 [cytosol] | several | - | - | -
Octadecanoate transport via proton symport | proton [extracellular space] + octadecanoate (n-C18:0) [extracellular space] => proton [cytosol] + octadecanoate (n-C18:0) [cytosol] | several | - | - | -
Glucuronate transport in via proton symport O-Desmethylepigalantamine Glucuronide | proton [extracellular space] + O-Desmethylepigalantamine Glucuronide [extracellular space] => proton [cytosol] + O-Desmethylepigalantamine Glucuronide [cytosol] | several | - | - | -
beta-glucuronidase reaction product export O-Desmethylepigalantamine | O-Desmethylepigalantamine [cytosol] => O-Desmethylepigalantamine [extracellular space] | several | - | - | -
Glucuronate transport in via proton symport O-Desmethylgalantamine Glucuronide | proton [extracellular space] + O-Desmethylgalantamine Glucuronide [extracellular space] => proton [cytosol] + O-Desmethylgalantamine Glucuronide [cytosol] | several | - | - | -
beta-glucuronidase reaction product export O-Desmethylgalantamine | O-Desmethylgalantamine [cytosol] => O-Desmethylgalantamine [extracellular space] | several | - | - | -
Glucuronate transport in via proton symport Etravarine Monohydroxylated Glucuronide (M7) | proton [extracellular space] + Etravarine Monohydroxylated Glucuronide (M7) [extracellular space] => proton [cytosol] + Etravarine Monohydroxylated Glucuronide (M7) [cytosol] | several | - | - | -
beta-glucuronidase reaction product export Etravarine Monohydroxylated (M1  M2  M3) | Etravarine Monohydroxylated (M1, M2, M3) [cytosol] => Etravarine Monohydroxylated (M1, M2, M3) [extracellular space] | several | - | - | -
Glucuronate transport in via proton symport Phenobarbital O-Glucuronide | proton [extracellular space] + Phenobarbital O-Glucuronide [extracellular space] => proton [cytosol] + Phenobarbital O-Glucuronide [cytosol] | several | - | - | -
beta-glucuronidase reaction product export P-Hydroxyphenobarbital | P-Hydroxyphenobarbital [cytosol] => P-Hydroxyphenobarbital [extracellular space] | several | - | - | -
Lead (Pb+2) ABC transporter | ATP [cytosol] + Water [cytosol] + Lead [cytosol] => ADP [cytosol] + proton [cytosol] + Lead [extracellular space] + hydrogenphosphate [cytosol] | several | - | ES1_05340 or ES1_15420 or ES1_10520 or ES1_08240 | -
Glucuronate transport in via proton symport 3-(3-Hydroxyphenyl)Propionate Glucuronide | proton [extracellular space] + 3-(3-Hydroxyphenyl)Propionate Glucuronide [extracellular space] => proton [cytosol] + 3-(3-Hydroxyphenyl)Propionate Glucuronide [cytosol] | several | - | - | -
beta-glucuronidase reaction product export 3-(3-hydroxyphenyl)propionate | p-hydroxyphenylpropionic acid [cytosol] => p-hydroxyphenylpropionic acid [extracellular space] | several | - | - | -
Glucuronate transport in via proton symport Phenacetin Glucuronide | proton [extracellular space] + Phenacetin Glucuronide [extracellular space] => proton [cytosol] + Phenacetin Glucuronide [cytosol] | several | - | - | -

Subsystem: Transport, extracellular